AGORA2 Streptococcus intermedius F0413: Vitamin B6 metabolism
Organism: Streptococcus intermedius F0413
7 reactions and 6 genes.

1. 4-Hydroxy-L-threonine synthase, EC 4.2.3.1
   H2O + O-Phospho-4-hydroxy-L-threonine -> 4-Hydroxy-L-threonine + phosphate  (cytosol)
   Genes: HMPREF9177_RS08075 or WP_003074905.1

2. Pyridoxamine Kinase, EC 2.7.1.35
   ATP + Pyridoxamine -> ADP + H+ + Pyridoxamine 5-phosphate  (cytosol)
   Genes: WP_003072521.1 or HMPREF9177_RS01845

3. Pyridoxamine 5-Phosphate Oxidase, EC 1.4.3.5
   H2O + O2 + Pyridoxamine 5-phosphate -> Hydrogen peroxide + Ammonium + Pyridoxal 5-phosphate  (cytosol)
   Genes: DQN42_RS08530

4. Pyridoxal 5-phosphate synthase, EC 4.3.3.6
   Glyceraldehyde 3-phosphate + L-glutamine + D-ribulose 5-phosphate(2-) <-> L-glutamate + 3 H2O + H+ + phosphate + Pyridoxal 5-phosphate  (cytosol)

5. Pyridoxal Kinase, EC 2.7.1.35
   ATP + Pyridoxal -> ADP + H+ + Pyridoxal 5-phosphate  (cytosol)
   Genes: 883167.4.1341_12.peg

6. Pyridoxine Kinase, EC 2.7.1.35
   ATP + Pyridoxine -> ADP + H+ + Pyridoxine 5-phosphate  (cytosol)
   Genes: WP_003072521.1 or HMPREF9177_RS01845

7. pyridoxine 5-phosphate oxidase (anaerboic, EC 1.4.3.5
   NAD+ + Pyridoxine 5-phosphate -> H+ + NADH + Pyridoxal 5-phosphate  (cytosol)